Fatty acid synthesis in an organism or community that the file does not name
Subsystem of G3M19 (sirno/niche_expansion_data), a genome-scale metabolic model of an organism or community that the file does not name. It holds 14 reactions and 10 genes.
The model file names no subsystems; reactions are grouped by the subsystem or pathway that their identifiers have in BiGG, VMH, KEGG or MetaCyc, so a group may be only a fragment of its pathway.

- Acetoacetyl-ACP + 11 H+ + 3 Malonyl-[acyl-carrier protein] + 8 Nicotinamide adenine dinucleotide phosphate - reduced => 3 Acyl carrier protein + 3 CO2 + Decanoyl-ACP (n-C10:0ACP) + 4 H2O + 8 Nicotinamide adenine dinucleotide phosphate in the cytosol. Fatty acid biosynthesis (n-C10:0), encoded by SEED_fig_6666666_304746_peg_3504 or SEED_fig_6666666_304746_peg_782.
- Decanoyl-ACP (n-C10:0ACP) + 3 H+ + Malonyl-[acyl-carrier protein] + 2 Nicotinamide adenine dinucleotide phosphate - reduced => Acyl carrier protein + CO2 + Dodecanoyl-ACP (n-C12:0ACP) + H2O + 2 Nicotinamide adenine dinucleotide phosphate in the cytosol. Fatty acid biosynthesis (n-C12:0), encoded by SEED_fig_6666666_304746_peg_3504 or SEED_fig_6666666_304746_peg_782.
- Dodecanoyl-ACP (n-C12:0ACP) + 3 H+ + Malonyl-[acyl-carrier protein] + 2 Nicotinamide adenine dinucleotide phosphate - reduced => Acyl carrier protein + CO2 + H2O + Myristoyl-ACP (n-C14:0ACP) + 2 Nicotinamide adenine dinucleotide phosphate in the cytosol. Fatty acid biosynthesis (n-C14:0), encoded by SEED_fig_6666666_304746_peg_3504 or SEED_fig_6666666_304746_peg_782.
- 3 H+ + Malonyl-[acyl-carrier protein] + Myristoyl-ACP (n-C14:0ACP) + 2 Nicotinamide adenine dinucleotide phosphate - reduced => Acyl carrier protein + CO2 + H2O + 2 Nicotinamide adenine dinucleotide phosphate + Palmitoyl-ACP (n-C16:0ACP) in the cytosol. Fatty acid biosynthesis (n-C16:0), encoded by SEED_fig_6666666_304746_peg_3504 or SEED_fig_6666666_304746_peg_782.
- 3 H+ + Malonyl-[acyl-carrier protein] + 2 Nicotinamide adenine dinucleotide phosphate - reduced + Palmitoyl-ACP (n-C16:0ACP) => Acyl carrier protein + CO2 + H2O + 2 Nicotinamide adenine dinucleotide phosphate + Octadecanoyl-ACP (n-C18:0ACP) in the cytosol. Fatty acid biosynthesis (n-C18:0), encoded by SEED_fig_6666666_304746_peg_3504 or SEED_fig_6666666_304746_peg_782.
- 2 H+ + Malonyl-[acyl-carrier protein] + Nicotinamide adenine dinucleotide phosphate - reduced + Palmitoyl-ACP (n-C16:0ACP) => Acyl carrier protein + CO2 + H2O + Nicotinamide adenine dinucleotide phosphate + Cis-octadec-11-enoyl-[acyl-carrier protein] (n-C18:1) in the cytosol. Fatty acid biosynthesis (n-C18:1), encoded by SEED_fig_6666666_304746_peg_3504 or SEED_fig_6666666_304746_peg_782.
- 2 H+ + Malonyl-[acyl-carrier protein] + Nicotinamide adenine dinucleotide phosphate - reduced + Palmitoyl-ACP (n-C16:0ACP) => (R)-3-Hydroxyoctadecanoyl-[acyl-carrier protein] + Acyl carrier protein + CO2 + Nicotinamide adenine dinucleotide phosphate in the cytosol. KAS HP2, encoded by SEED_fig_6666666_304746_peg_3504 or SEED_fig_6666666_304746_peg_782 or (SEED_fig_6666666_304746_peg_1118 and SEED_fig_6666666_304746_peg_2173).
- 2 H+ + Malonyl-[acyl-carrier protein] + Myristoyl-ACP (n-C14:0ACP) + Nicotinamide adenine dinucleotide phosphate - reduced => Acyl carrier protein + CO2 + H2O + Cis-hexadec-9-enoyl-[acyl-carrier protein] (n-C16:1) + Nicotinamide adenine dinucleotide phosphate in the cytosol. Fatty acid biosynthesis (n-C16:1), encoded by SEED_fig_6666666_304746_peg_3504 or SEED_fig_6666666_304746_peg_782.
- 2 H+ + Malonyl-[acyl-carrier protein] + Myristoyl-ACP (n-C14:0ACP) + Nicotinamide adenine dinucleotide phosphate - reduced => R-3-hydroxypalmitoyl-[acyl-carrier protein] + Acyl carrier protein + CO2 + Nicotinamide adenine dinucleotide phosphate in the cytosol. KAS HP, encoded by SEED_fig_6666666_304746_peg_3504 or SEED_fig_6666666_304746_peg_782.
- Dodecanoyl-ACP (n-C12:0ACP) + 2 H+ + Malonyl-[acyl-carrier protein] + Nicotinamide adenine dinucleotide phosphate - reduced => Acyl carrier protein + CO2 + H2O + Nicotinamide adenine dinucleotide phosphate + Cis-tetradec-7-enoyl-[acyl-carrier protein] (n-C14:1) in the cytosol. Fatty acid biosynthesis (n-C14:1), encoded by SEED_fig_6666666_304746_peg_3504 or SEED_fig_6666666_304746_peg_782.
- Acetoacetyl-ACP + 23 H+ + 7 Malonyl-[acyl-carrier protein] + 16 Nicotinamide adenine dinucleotide phosphate - reduced => 7 Acyl carrier protein + 7 CO2 + 8 H2O + 16 Nicotinamide adenine dinucleotide phosphate + Octadecanoyl-ACP (n-C18:0ACP) in the cytosol. C180SN, encoded by SEED_fig_6666666_304746_peg_1118 and SEED_fig_6666666_304746_peg_2173.
- Acetyl-CoA + 23 H+ + 8 Malonyl-CoA + 16 Nicotinamide adenine dinucleotide phosphate - reduced => 8 CO2 + 9 Coenzyme A + 7 H2O + 16 Nicotinamide adenine dinucleotide phosphate + Octadecanoate (n-C18:0) in the cytosol. B-ketoacyl synthetase (octadecanoate) (EC 2.3.1.41), encoded by (SEED_fig_6666666_304746_peg_2222 and SEED_fig_6666666_304746_peg_979) or (SEED_fig_6666666_304746_peg_2491 and SEED_fig_6666666_304746_peg_2493 and SEED_fig_6666666_304746_peg_2494) or (SEED_fig_6666666_304746_peg_2222 and SEED_fig_6666666_304746_peg_2491 and SEED_fig_6666666_304746_peg_2493 and SEED_fig_6666666_304746_peg_2494 and SEED_fig_6666666_304746_peg_3180).
- Acetyl-CoA + 22 H+ + 8 Malonyl-CoA + 15 Nicotinamide adenine dinucleotide phosphate - reduced => 8 CO2 + 9 Coenzyme A + 7 H2O + 15 Nicotinamide adenine dinucleotide phosphate + Octadecenoate (n-C18:1) in the cytosol. B-ketoacyl synthetase (n-C18:1), encoded by (SEED_fig_6666666_304746_peg_2222 and SEED_fig_6666666_304746_peg_979) or (SEED_fig_6666666_304746_peg_2491 and SEED_fig_6666666_304746_peg_2493 and SEED_fig_6666666_304746_peg_2494) or (SEED_fig_6666666_304746_peg_2222 and SEED_fig_6666666_304746_peg_2491 and SEED_fig_6666666_304746_peg_2493 and SEED_fig_6666666_304746_peg_2494 and SEED_fig_6666666_304746_peg_3180).
- Acetyl-CoA + 19 H+ + 7 Malonyl-CoA + 13 Nicotinamide adenine dinucleotide phosphate - reduced => 7 CO2 + 8 Coenzyme A + 6 H2O + Hexadecenoate (n-C16:1) + 13 Nicotinamide adenine dinucleotide phosphate in the cytosol. B-ketoacyl synthetase (n-C16:1), encoded by (SEED_fig_6666666_304746_peg_2222 and SEED_fig_6666666_304746_peg_979) or (SEED_fig_6666666_304746_peg_2491 and SEED_fig_6666666_304746_peg_2493 and SEED_fig_6666666_304746_peg_2494) or (SEED_fig_6666666_304746_peg_2222 and SEED_fig_6666666_304746_peg_2491 and SEED_fig_6666666_304746_peg_2493 and SEED_fig_6666666_304746_peg_2494 and SEED_fig_6666666_304746_peg_3180).

Genes: SEED_fig_6666666_304746_peg_3504, SEED_fig_6666666_304746_peg_782, SEED_fig_6666666_304746_peg_1118, SEED_fig_6666666_304746_peg_2173, SEED_fig_6666666_304746_peg_2222, SEED_fig_6666666_304746_peg_979, SEED_fig_6666666_304746_peg_2491, SEED_fig_6666666_304746_peg_2493, SEED_fig_6666666_304746_peg_2494, SEED_fig_6666666_304746_peg_3180